Lactobacillus agilis strain UMNLA8 (Tjmoutinho/Lactobacillus): Pentose phosphate pathway
Organism: Ligilactobacillus agilis
14 reactions and 17 genes.
The model file names no subsystems; reactions are grouped by the subsystem or pathway that their identifiers have in BiGG, VMH, KEGG or MetaCyc, so a group may be only a fragment of its pathway.

reaction | equation | compartment | EC | gene rule | PMID
rxn00772_c: ATP:D-ribose 5-phosphotransferase | ATP + D-Ribose ⇌ ADP + H+ + ribose-5-phosphate | cytosol | 2.7.1.15 | 1601_._8_._peg_._1164 or 1601_._8_._peg_._443 | -
rxn00770_c: ATP:D-ribose-5-phosphate diphosphotransferase | ATP + ribose-5-phosphate ⇌ AMP + H+ + PRPP | cytosol | 2.7.6.1 | 1601_._8_._peg_._1439 or 1601_._8_._peg_._1909 | -
rxn01200_c: Sedoheptulose-7-phosphate:D-glyceraldehyde-3-phosphate glycolaldehyde transferase | Glyceraldehyde3-phosphate + Sedoheptulose7-phosphate ⇌ ribose-5-phosphate + D-Xylulose5-phosphate | cytosol | 2.2.1.1 | 1601_._8_._peg_._1128 | -
rxn00778_c: D-Ribose 1,5-phosphomutase | Ribose 1-phosphate ⇌ ribose-5-phosphate | cytosol | 5.4.2.2, 5.4.2.7 | 1601_._8_._peg_._441 or 1601_._8_._peg_._841 | -
rxn01116_c: D-Ribulose-5-phosphate 3-epimerase | D-Ribulose5-phosphate ⇌ D-Xylulose5-phosphate | cytosol | 5.1.3.1 | 1601_._8_._peg_._286 or 1601_._8_._peg_._1414 | -
rxn01187_c: D-Xylulose 5-phosphate D-glyceraldehyde-3-phosphate-lyase (adding phosphate; acetyl-phosphate-forming) | Phosphate + D-Xylulose5-phosphate → H2O + Glyceraldehyde3-phosphate + Acetylphosphate | cytosol | 4.1.2.22, 4.1.2.9 | 1601_._8_._peg_._2122 | -
rxn01333_c: sedoheptulose-7-phosphate:D-glyceraldehyde-3-phosphate glyceronetransferase | Glyceraldehyde3-phosphate + Sedoheptulose7-phosphate ⇌ D-fructose-6-phosphate + D-Erythrose4-phosphate | cytosol | 2.2.1.2 | 1601_._8_._peg_._1127 or 1601_._8_._peg_._787 | -
rxn00784_c: 2-deoxy-D-ribose-5-phosphate acetaldehyde-lyase (D-glyceraldehyde-3-phosphate-forming) | deoxyribose-5-phosphate ⇌ Acetaldehyde + Glyceraldehyde3-phosphate | cytosol | 4.1.2.4 | 1601_._8_._peg_._442 | -
rxn08647_c: ATP:(R)-glycerate 2-phosphotransferase | ATP + Glycerate ⇌ ADP + H+ + 2-Phospho-D-glycerate | cytosol | 2.7.1.-, 2.7.1.165, 2.7.1.31 | 1601_._8_._peg_._608 | -
rxn01986_c: 2-Deoxy-D-ribose 1-phosphate 1,5-phosphomutase | deoxyribose-1-phosphate ⇌ deoxyribose-5-phosphate | cytosol | 5.4.2.7 | 1601_._8_._peg_._441 | -
rxn01987_c: Deoxyribokinase | ADP + H+ + deoxyribose-5-phosphate ⇌ ATP + Thyminose | cytosol | 2.7.1.15 | 1601_._8_._peg_._1164 or 1601_._8_._peg_._443 | -
rxn01975_c: beta-D-Glucose-6-phosphate:NADP+ 1-oxoreductase | NADP + beta-D-Glucose 6-phosphate ⇌ NADPH + H+ + 6-phospho-D-glucono-1-5-lactone | cytosol | 1.1.1.49 | 1601_._8_._peg_._262 | -
rxn01476_c: 6-Phospho-D-glucono-1,5-lactone lactonohydrolase | H2O + 6-phospho-D-glucono-1-5-lactone → H+ + 6-Phospho-D-gluconate | cytosol | 3.1.1.31 | 1601_._8_._peg_._1987 | -
rxn01115_c: 6-Phospho-D-gluconate:NADP+ 2-oxidoreductase (decarboxylating) | NADP + 6-Phospho-D-gluconate → NADPH + CO2 + D-Ribulose5-phosphate | cytosol | 1.1.1.351, 1.1.1.44 | 1601_._8_._peg_._970 | -

Genes: 1601_._8_._peg_._1164, 1601_._8_._peg_._443, 1601_._8_._peg_._286, 1601_._8_._peg_._1414, 1601_._8_._peg_._608, 1601_._8_._peg_._1987, 1601_._8_._peg_._1127, 1601_._8_._peg_._787, 1601_._8_._peg_._441, 1601_._8_._peg_._442, 1601_._8_._peg_._1439, 1601_._8_._peg_._1909, 1601_._8_._peg_._970, 1601_._8_._peg_._2122, 1601_._8_._peg_._1128, 1601_._8_._peg_._262, 1601_._8_._peg_._841